One subsystem of iLca12A_640 (Fxe/biomodels), a genome-scale metabolic model of an organism or community that the file does not name: 14 reactions and 14 genes.

1. alpha-D-Glucoside glucohydrolase, EC 3.2.1.20, 3.2.1.26, 3.2.1.48
   H2O + Sucrose <-> D-Glucose + D-Fructose  (cytoplasm)
   Genes: (peg370) or (peg2411) or (peg2405) or (peg2569)

2. Maltose:orthophosphate 1-beta-D-glucosyltransferase, EC 2.4.1.8
   Phosphate + H+ + Maltose <-> D-Glucose + beta-D-Glucose 1-phosphate  (cytoplasm)
   Genes: peg2407

3. Isomaltose 6-alpha-D-glucanohydrolase, EC 3.2.1.10
   H2O + Brachiose <-> 2 D-Glucose  (cytoplasm)
   Genes: (peg370) or (peg2411) or (peg2405) or (peg2569)

4. alpha,alpha-Trehalose:orthophosphate beta-D-glucosyltransferase, EC 2.4.1.64
   Phosphate + H+ + TRHL <-> D-Glucose + beta-D-Glucose 1-phosphate  (cytoplasm)
   Genes: peg2407

5. Maltodextrin glucosidase (maltotriose), EC 2.4.1.8, 3.2.1.20
   H2O + Amylotriose <-> D-Glucose + Maltose  (cytoplasm)
   Genes: (peg370) or (peg2411) or (peg2405) or (peg2569)

6. Maltodextrin glucosidase (maltotetraose)
   H2O + Maltotetraose <-> D-Glucose + Amylotriose  (cytoplasm)
   Genes: (peg370) or (peg2411) or (peg2405) or (peg2569)

7. Maltodextrin glucosidase (maltopentaose)
   H2O + Maltopentaose <-> D-Glucose + Maltotetraose  (cytoplasm)
   Genes: (peg370) or (peg2411) or (peg2405) or (peg2569)

8. Maltodextrin glucosidase (maltohexaose)
   H2O + Maltohexaose <-> D-Glucose + Maltopentaose  (cytoplasm)
   Genes: (peg370) or (peg2411) or (peg2405) or (peg2569)

9. Maltodextrin glucosidase (maltoheptaose)
   H2O + Maltoheptaose <-> D-Glucose + Maltohexaose  (cytoplasm)
   Genes: (peg370) or (peg2411) or (peg2405) or (peg2569)

10. alpha-D-Glucoside glucohydrolase, EC 3.2.1.20
   H2O + Maltose -> 2 D-Glucose  (cytoplasm)
   Genes: (peg2567 and peg2569) or (peg370) or (peg2411) or (peg2405)

11. maltose transport via PEP:Pyr PTS
   Phosphoenolpyruvate [cytoplasm] + Maltose [extracellular] <-> Pyruvate [cytoplasm] + maltose-6-phosphate [cytoplasm]
   Genes: (peg399 and peg400 and peg96 and peg97) or (peg399 and peg400 and peg96 and peg97)

12. Maltotriose transport via ABC system, EC 3.6.3.18
   H2O [cytoplasm] + ATP [cytoplasm] + Amylotriose [extracellular] -> ADP [cytoplasm] + Phosphate [cytoplasm] + H+ [cytoplasm] + Amylotriose [cytoplasm]
   Genes: peg2412 and peg2413 and peg2414 and peg2422

13. Maltodextrin glucosidase (dextrin)
   5 H2O + Dextrin -> 6 D-Glucose  (cytoplasm)
   Genes: (peg370) or (peg2411) or (peg2405) or (peg2569)

14. maltohexaose transport via ABC system
   H2O [cytoplasm] + ATP [cytoplasm] + Maltohexaose [extracellular] -> ADP [cytoplasm] + Phosphate [cytoplasm] + H+ [cytoplasm] + Maltohexaose [cytoplasm]
   Genes: (peg2412 and peg2413 and peg2414) or (peg2422)

Subsystem: Maltose and Maltodextrin Utilization